The Consensus Genome-Scale Metabolic Model of Yeast (hongzhonglu/digital_cell_course): Terpenoid backbone biosynthesis
Organism: Saccharomyces cerevisiae S288C
9 reactions and 9 genes.

1. hydroxymethylglutaryl CoA reductase (r_0558), EC 1.1.1.34
   3-hydroxy-3-methylglutaryl-CoA + 2 H+ + 2 NADPH → (R)-mevalonate + CoA + 2 NADP(+)  (cytoplasm)
   Genes: HMG2 [YLR450W] or HMG1 [YML075C]
   Note: alternative MetaNetX ID MNXR100659 (PR #220)

2. mevalonate kinase (atp) (r_0735), EC 2.7.1.36
   (R)-mevalonate + ATP → (R)-5-phosphomevalonic acid + ADP + H+  (cytoplasm)
   Genes: ERG12 [YMR208W]

3. phosphomevalonate kinase (r_0904), EC 2.7.4.2
   (R)-5-phosphomevalonic acid + ATP → (R)-5-diphosphomevalonic acid + ADP  (cytoplasm)
   Genes: ERG8 [YMR220W]

4. mevalonate pyrophoshate decarboxylase (r_0739), EC 4.1.1.33
   (R)-5-diphosphomevalonic acid + ATP → ADP + CO2 + isopentenyl diphosphate + phosphate  (cytoplasm)
   Genes: MVD1 [YNR043W]

5. dimethylallyltranstransferase (r_0355), EC 2.5.1.1, 2.5.1.10
   isopentenyl diphosphate + prenyl diphosphate(3-) → diphosphate + geranyl diphosphate  (cytoplasm)
   Genes: ERG20 [YJL167W]

6. geranyltranstransferase (r_0462), EC 2.5.1.1, 2.5.1.10
   geranyl diphosphate + isopentenyl diphosphate → farnesyl diphosphate + diphosphate  (cytoplasm)
   Genes: ERG20 [YJL167W]

7. farnesyltranstransferase (r_0373), EC 2.5.1.-, 2.5.1.1, 2.5.1.10, 2.5.1.29
   farnesyl diphosphate + isopentenyl diphosphate → geranylgeranyl diphosphate + diphosphate  (cytoplasm)
   Genes: BTS1 [YPL069C]
   Evidence: PMID 7665600

8. isopentenyl-diphosphate D-isomerase (r_0667), EC 5.3.3.2
   isopentenyl diphosphate ⇌ prenyl diphosphate(3-)  (cytoplasm)
   Genes: IDI1 [YPL117C]

9. hydroxymethylglutaryl CoA synthase (r_0560), EC 2.3.3.10
   acetoacetyl-CoA + acetyl-CoA + H2O → 3-hydroxy-3-methylglutaryl-CoA + CoA + H+  (mitochondrion)
   Genes: ERG13 [YML126C]